Metabolic pathways - Paenibacillus swuensis (part 7 of 7)
KEGG pathway pswu01100
Organism: Paenibacillus swuensis (Prokaryotes > Bacteria > Bacilli > Paenibacillus)
Derived from the reference map by orthology, which does not show that the pathway is active here.
Only part of this genome's gene assignments is listed here.

[Further reactions]
1,2-Diacyl-sn-glycerol <=> 3-D-Glucosyl-1,2-diacylglycerol. UDP-glucose + 1,2-Diacyl-sn-glycerol <=> UDP + 3-D-Glucosyl-1,2-diacylglycerol (R02689, EC 2.4.1.315). Catalysed by processive 1,2-diacylglycerol beta-glucosyltransferase: SY83_08465, SY83_12700.
3-D-Glucosyl-1,2-diacylglycerol <=> Diglucosyldiacylglycerol. 3-D-Glucosyl-1,2-diacylglycerol + UDP-glucose <=> Diglucosyldiacylglycerol + UDP (R04377, EC 2.4.1.315). Catalysed by processive 1,2-diacylglycerol beta-glucosyltransferase: SY83_08465, SY83_12700.
Diglucosyldiacylglycerol <=> Glycerophosphoglycoglycerolipid. Phosphatidylglycerol + Diglucosyldiacylglycerol <=> 1,2-Diacyl-sn-glycerol + Glycerophosphoglycoglycerolipid (R05081, EC 2.7.8.20). Catalysed by lipoteichoic acid synthase: SY83_20815.
alpha-Kojibiosyldiacylglycerol <=> Glycerophosphoglycoglycerolipid. Phosphatidylglycerol + alpha-Kojibiosyldiacylglycerol <=> 1,2-Diacyl-sn-glycerol + Glycerophosphoglycoglycerolipid (R10849, EC 2.7.8.20). Catalysed by lipoteichoic acid synthase: SY83_20815.
N-Acetyl-D-glucosamine 6-phosphate <=> D-Glucosamine 6-phosphate. N-Acetyl-D-glucosamine 6-phosphate + H2O <=> D-Glucosamine 6-phosphate + Acetate (R02059, EC 3.5.1.25). Catalysed by N-acetylglucosamine-6-phosphate deacetylase: SY83_17645.
N-Acetyl-D-glucosamine 6-phosphate <=> N-Acetyl-D-mannosamine 6-phosphate (R02087, EC 5.1.3.9). Catalysed by N-acylglucosamine-6-phosphate 2-epimerase: SY83_14295.
N-Acetyl-D-glucosamine 6-phosphate <=> N-Acetylmuramic acid 6-phosphate. (R)-Lactate + N-Acetyl-D-glucosamine 6-phosphate <=> N-Acetylmuramic acid 6-phosphate + H2O (R08555, EC 4.2.1.126). Catalysed by N-acetylmuramic acid 6-phosphate etherase: murQ (SY83_20115).
3-(Methylthio)propanoate <=> 1,2-Dihydroxy-5-(methylthio)pent-1-en-3-one. 1,2-Dihydroxy-5-(methylthio)pent-1-en-3-one + Oxygen <=> 3-(Methylthio)propanoate + Formate + CO (R07363, EC 1.13.11.53). Catalysed by 1,2-dihydroxy-3-keto-5-methylthiopentene dioxygenase: SY83_17980.
Lactosylceramide <=> Globotriaosylceramide. H2O + Globotriaosylceramide <=> D-Galactose + Lactosylceramide (R05961, EC 3.2.1.22). Catalysed by alpha-galactosidase: SY83_03520, SY83_20880; alpha-galactosidase: SY83_02135, SY83_02175, SY83_04355, SY83_04405, SY83_04410, SY83_08070, SY83_09285, SY83_12130, SY83_20330, SY83_22450.
5-Dehydro-4-deoxy-D-glucuronate <=> (4S)-4,6-Dihydroxy-2,5-dioxohexanoate (R04383, EC 5.3.1.17). Catalysed by 4-deoxy-L-threo-5-hexosulose-uronate ketol-isomerase: SY83_21025.
Ethanolamine <=> Acetaldehyde. Ethanolamine <=> Acetaldehyde + Ammonia (R00749, EC 4.3.1.7). Catalysed by ethanolamine ammonia-lyase large subunit: SY83_05080; ethanolamine ammonia-lyase small subunit: SY83_05075.
CDP-diacylglycerol <=> Phosphatidylglycerophosphate. CDP-diacylglycerol + sn-Glycerol 3-phosphate <=> CMP + Phosphatidylglycerophosphate (R01801, EC 2.7.8.5). Catalysed by CDP-diacylglycerol---glycerol-3-phosphate 3-phosphatidyltransferase: SY83_16395.
Phosphatidylglycerophosphate <=> Phosphatidylglycerol. Phosphatidylglycerophosphate + H2O <=> Phosphatidylglycerol + Orthophosphate (R02029, EC 3.1.3.27). Catalysed by phosphatidylglycerophosphatase: SY83_14410.
D-Glucose 6-phosphate <=> D-Glucose. ATP + D-Glucose <=> ADP + D-Glucose 6-phosphate (R00299, EC 2.7.1.2). Catalysed by glucokinase: SY83_11800, SY83_17640.
D-Glucose 6-phosphate <=> D-Fructose 6-phosphate (R00771, EC 5.3.1.9). Catalysed by glucose-6-phosphate isomerase: SY83_08720.
Lactosylceramide <=> Glucosylceramide. Lactosylceramide + H2O <=> Glucosylceramide + D-Galactose (R03355, EC 3.2.1.23). Catalysed by beta-galactosidase: SY83_01535, SY83_13510, SY83_19970.
Lactosylceramide <=> Lactosylceramide sulfate. Lactosylceramide sulfate + H2O <=> Lactosylceramide + Sulfate (R12961, EC 3.1.6.8). Catalysed by arylsulfatase A: SY83_13360.
Glutathione <=> Cys-Gly. Glutathione + H2O <=> Cys-Gly + L-Glutamate (R00494, EC 3.4.19.13). Catalysed by gamma-glutamyltranspeptidase / glutathione hydrolase: SY83_16675.
Cys-Gly <=> Glycine + L-Cysteine. Cys-Gly + H2O <=> L-Cysteine + Glycine (R00899, EC 3.4.11.1). Catalysed by leucyl aminopeptidase: SY83_08340.
Glutathione <=> (5-L-Glutamyl)-L-amino acid. Glutathione + L-Amino acid <=> Cys-Gly + (5-L-Glutamyl)-L-amino acid (R01262, EC 2.3.2.2). Catalysed by gamma-glutamyltranspeptidase / glutathione hydrolase: SY83_16675.
R-S-Glutathione <=> R-S-Cysteinylglycine. R-S-Glutathione + H2O <=> R-S-Cysteinylglycine + L-Glutamate (R03916, EC 2.3.2.2). Catalysed by gamma-glutamyltranspeptidase / glutathione hydrolase: SY83_16675.
R-S-Cysteinylglycine <=> S-Substituted L-cysteine. R-S-Cysteinylglycine + H2O <=> S-Substituted L-cysteine + Glycine (R04951, EC 3.4.11.1). Catalysed by leucyl aminopeptidase: SY83_08340.
Glutathione disulfide <=> Glutathione. Hydrogen peroxide + 2 Glutathione <=> Glutathione disulfide + 2 H2O (R00274, EC 1.11.1.9). Catalysed by glutathione peroxidase: SY83_01100, SY83_10175.
L-Fucose <=> L-Fuculose (R03163, EC 5.3.1.25, 5.3.1.3). Catalysed by L-fucose/D-arabinose isomerase: fucI (SY83_14245).
L-Fuculose 1-phosphate <=> Glycerone phosphate. L-Fuculose 1-phosphate <=> Glycerone phosphate + (S)-Lactaldehyde (R02262, EC 4.1.2.17). Catalysed by L-fuculose-phosphate aldolase: SY83_14250.
Nitroalkane <=> Nitrite. Ethylnitronate + Oxygen + Reduced FMN <=> Acetaldehyde + Nitrite + FMN + H2O (R00025, EC 1.13.12.16). Catalysed by nitronate monooxygenase: SY83_07115.
4-Carboxy-4-hydroxy-2-oxoadipate <=> Oxaloacetate. 4-Carboxy-4-hydroxy-2-oxoadipate <=> Oxaloacetate + Pyruvate (R00350, EC 4.1.3.17). Catalysed by 4-hydroxy-4-methyl-2-oxoglutarate aldolase: SY83_05340.
4-Hydroxy-2-oxoglutarate <=> Glyoxylate. 4-Hydroxy-2-oxoglutarate <=> Pyruvate + Glyoxylate (R00470, EC 4.1.3.42). Catalysed by 2-dehydro-3-deoxyphosphogluconate aldolase / (4S)-4-hydroxy-2-oxoglutarate aldolase: SY83_12510.
L-Asparagine <=> L-Aspartate. ATP + L-Aspartate + L-Glutamine + H2O <=> AMP + Diphosphate + L-Asparagine + L-Glutamate (R00578, EC 6.3.5.4). Catalysed by asparagine synthase (glutamine-hydrolysing): SY83_13645, SY83_20240.
ITP <=> IMP. ITP + H2O <=> IMP + Diphosphate (R00720, EC 3.6.1.66). Catalysed by XTP/dITP diphosphohydrolase: SY83_13640.
ITP <=> IDP. ATP + IDP <=> ADP + ITP (R00722, EC 2.7.4.6). Catalysed by nucleoside-diphosphate kinase: SY83_17660, SY83_18575.
Ethanol <=> Acetaldehyde. Ethanol + NAD+ <=> Acetaldehyde + NADH + H+ (R00754, EC 1.1.1.1). Catalysed by S-(hydroxymethyl)glutathione dehydrogenase / alcohol dehydrogenase: SY83_01940.
D-Sorbitol <=> D-Fructose. D-Sorbitol + NAD+ <=> D-Fructose + NADH + H+ (R00875, EC 1.1.1.14). Catalysed by L-iditol 2-dehydrogenase: SY83_04955, SY83_04965, SY83_05335, SY83_20275, SY83_20280.
D-Ribose <=> D-Ribose 5-phosphate. ATP + D-Ribose <=> ADP + D-Ribose 5-phosphate (R01051, EC 2.7.1.15). Catalysed by ribokinase: SY83_03475, SY83_04910.
ADP-ribose <=> D-Ribose 5-phosphate. ADP-ribose + H2O <=> AMP + D-Ribose 5-phosphate (R01054, EC 3.6.1.13, 3.6.1.-). Catalysed by ADP-ribose diphosphatase: SY83_19035.
O-Acetyl-L-homoserine <=> L-Homocysteine. O-Acetyl-L-homoserine + Hydrogen sulfide <=> L-Homocysteine + Acetate (R01287, EC 2.5.1.49). Catalysed by O-acetylhomoserine (thiol)-lyase: SY83_21505.
2-Oxosuccinamate <=> Oxaloacetate. 2-Oxosuccinamate + H2O <=> Oxaloacetate + Ammonia (R00348, EC 3.5.1.3). Catalysed by omega-amidase: SY83_18290.
Acyl-[acyl-carrier protein] <=> trans-2,3-Dehydroacyl-[acyl-carrier protein]. Acyl-[acyl-carrier protein] + NADP+ <=> trans-2,3-Dehydroacyl-[acyl-carrier protein] + NADPH + H+ (R01404, EC 1.3.1.10). Catalysed by enoyl-[acyl-carrier protein] reductase I: SY83_02740.
5-Methylcytosine <=> Thymine. 5-Methylcytosine + H2O <=> Thymine + Ammonia (R01411, EC 3.5.4.1). Catalysed by cytosine/creatinine deaminase: SY83_10070.
1,4-beta-D-Xylan <=> D-Xylose. D-Xylose + 1,4-beta-D-Xylan <=> 1,4-beta-D-Xylan + H2O (R01433, EC 3.2.1.37). Catalysed by xylan 1,4-beta-xylosidase: SY83_03080, SY83_06165, SY83_07025.
D-Xylose <=> D-Xylonolactone. D-Xylose + NAD+ <=> D-Xylonolactone + NADH + H+ (R01429, EC 1.1.1.121, 1.1.1.175). Catalysed by D-xylose 1-dehydrogenase (NADP+, D-xylono-1,5-lactone-forming): SY83_04270.
D-Xylose <=> D-Xylonolactone. D-Xylose + NADP+ <=> D-Xylonolactone + NADPH + H+ (R01430, EC 1.1.1.179). Catalysed by D-xylose 1-dehydrogenase (NADP+, D-xylono-1,5-lactone-forming): SY83_04270.
D-Xylose <=> D-Xylulose (R01432, EC 5.3.1.5). Catalysed by xylose isomerase: SY83_13580.
Cob(I)alamin <=> Cobamide coenzyme. ATP + Cob(I)alamin <=> Triphosphate + Cobamide coenzyme (R01492, EC 2.5.1.17). Catalysed by cob(I)alamin adenosyltransferase: SY83_22495.
Deoxycytidine <=> dCMP. dCMP + H2O <=> Deoxycytidine + Orthophosphate (R01664, EC 3.1.3.5, 3.1.3.89). Catalysed by 5'-nucleotidase: SY83_21695; 5'-deoxynucleotidase: SY83_21530.
(R)-S-Lactoylglutathione <=> (R)-Lactate. (R)-S-Lactoylglutathione + H2O <=> Glutathione + (R)-Lactate (R01736, EC 3.1.2.6). Catalysed by hydroxyacylglutathione hydrolase: SY83_00885, SY83_13495, SY83_16990.
O-Acetyl-L-homoserine <=> L-Homoserine. Acetyl-CoA + L-Homoserine <=> CoA + O-Acetyl-L-homoserine (R01776, EC 2.3.1.31). Catalysed by homoserine O-succinyltransferase/O-acetyltransferase: SY83_22410.
O-Acetyl-L-homoserine <=> L-Homocysteine. O-Acetyl-L-homoserine + Thiosulfate + Thioredoxin + H+ <=> L-Homocysteine + Sulfite + Thioredoxin disulfide + Acetate (R02026). Catalysed by cystathionine gamma-synthase: SY83_22405; O-acetylhomoserine (thiol)-lyase: SY83_21505.
Imidazole-4-acetaldehyde <=> Imidazole-4-acetate. Imidazole-4-acetaldehyde + NAD+ + H2O <=> Imidazole-4-acetate + NADH + H+ (R04065, EC 1.2.1.3). Catalysed by aldehyde dehydrogenase (NAD+): SY83_17375, SY83_19865, SY83_19875.
(S)-Lactaldehyde <=> Methylglyoxal. (S)-Lactaldehyde + NADP+ <=> Methylglyoxal + NADPH + H+ (R02260, EC 1.1.1.283). Catalysed by methylglyoxal/glyoxal reductase: SY83_16510.
Nicotinamide-beta-riboside <=> Nicotinamide. Nicotinamide-beta-riboside + Orthophosphate <=> Nicotinamide + alpha-D-Ribose 1-phosphate (R02294, EC 2.4.2.1). Catalysed by purine-nucleoside phosphorylase: SY83_18940, SY83_18945.
Nicotinamide-beta-riboside <=> Nicotinamide D-ribonucleotide. Nicotinamide D-ribonucleotide + H2O <=> Nicotinamide-beta-riboside + Orthophosphate (R02323, EC 3.1.3.5). Catalysed by 5'-nucleotidase: SY83_21695.
Nicotinamide D-ribonucleotide <=> NAD+. ATP + Nicotinamide D-ribonucleotide <=> Diphosphate + NAD+ (R00137, EC 2.7.7.18). Catalysed by nicotinate-nucleotide adenylyltransferase: nadD.
L-Rhamnose <=> L-Rhamnulose (R02437, EC 5.3.1.14). Catalysed by L-rhamnose isomerase / sugar isomerase: SY83_08295.
L-Rhamnulose <=> L-Rhamnulose 1-phosphate. ATP + L-Rhamnulose <=> ADP + L-Rhamnulose 1-phosphate (R03014, EC 2.7.1.5). Catalysed by rhamnulokinase: SY83_08290.
L-Rhamnonate <=> 2-Dehydro-3-deoxy-L-rhamnonate. L-Rhamnonate <=> 2-Dehydro-3-deoxy-L-rhamnonate + H2O (R03774, EC 4.2.1.90). Catalysed by L-rhamnonate dehydratase: SY83_05330.
Deoxycytidine <=> Deoxyuridine. Deoxycytidine + H2O <=> Deoxyuridine + Ammonia (R02485, EC 3.5.4.5). Catalysed by cytidine deaminase: SY83_02280, SY83_14785.
Deoxyuridine <=> dUMP. ATP + Deoxyuridine <=> ADP + dUMP (R02099, EC 2.7.1.21). Catalysed by thymidine kinase: SY83_19630.
Deoxyuridine <=> dUMP. dUMP + H2O <=> Deoxyuridine + Orthophosphate (R02102, EC 3.1.3.5, 3.1.3.89). Catalysed by 5'-nucleotidase: SY83_21695; 5'-deoxynucleotidase: SY83_21530.
Deoxyuridine <=> Uracil. Deoxyuridine + Orthophosphate <=> Uracil + 2-Deoxy-D-ribose 1-phosphate (R02484, EC 2.4.2.2, 2.4.2.1). Catalysed by pyrimidine-nucleoside phosphorylase: deoA; purine-nucleoside phosphorylase: SY83_18940, SY83_18945.
(R)-S-Lactoylglutathione <=> Methylglyoxal. (R)-S-Lactoylglutathione <=> Glutathione + Methylglyoxal (R02530, EC 4.4.1.5). Catalysed by lactoylglutathione lyase: SY83_05265, SY83_08510.
beta-D-Fructose 6-phosphate <=> alpha-D-Glucose 6-phosphate. alpha-D-Glucose 6-phosphate <=> beta-D-Fructose 6-phosphate (R02740, EC 5.3.1.9). Catalysed by glucose-6-phosphate isomerase: SY83_08720.
2-Deoxy-D-ribose 1-phosphate <=> 2-Deoxy-D-ribose 5-phosphate (R02749, EC 5.4.2.7). Catalysed by phosphopentomutase: SY83_18950.
2-Deoxy-D-ribose 5-phosphate <=> D-Glyceraldehyde 3-phosphate. 2-Deoxy-D-ribose 5-phosphate <=> D-Glyceraldehyde 3-phosphate + Acetaldehyde (R01066, EC 4.1.2.4). Catalysed by deoxyribose-phosphate aldolase: SY83_14655.
2-Deoxy-D-ribose 5-phosphate <=> Deoxyribose. 2-Deoxy-D-ribose 5-phosphate + ADP <=> Deoxyribose + ATP (R02750, EC 2.7.1.15). Catalysed by ribokinase: SY83_03475, SY83_04910.
3-Oxoacyl-[acyl-carrier protein] <=> (3R)-3-Hydroxyacyl-[acyl-carrier protein]. (3R)-3-Hydroxyacyl-[acyl-carrier protein] + NADP+ <=> 3-Oxoacyl-[acyl-carrier protein] + NADPH + H+ (R02767, EC 1.1.1.100). Catalysed by 3-oxoacyl-[acyl-carrier protein] reductase: fabG, SY83_01165, SY83_03735, SY83_07680, SY83_15845, SY83_16365.
(3R)-3-Hydroxyacyl-[acyl-carrier protein] <=> trans-2,3-Dehydroacyl-[acyl-carrier protein]. (3R)-3-Hydroxyacyl-[acyl-carrier protein] <=> trans-2,3-Dehydroacyl-[acyl-carrier protein] + H2O (R10208, EC 4.2.1.59). Catalysed by 3-hydroxyacyl-[acyl-carrier-protein] dehydratase: SY83_10850.
UDP-N-acetylmuramoyl-L-alanine <=> UDP-N-acetylmuramoyl-L-alanyl-D-glutamate. ATP + UDP-N-acetylmuramoyl-L-alanine + D-Glutamate <=> ADP + Orthophosphate + UDP-N-acetylmuramoyl-L-alanyl-D-glutamate (R02783, EC 6.3.2.9). Catalysed by UDP-N-acetylmuramoylalanine--D-glutamate ligase: murD (SY83_15045).
UDP-N-acetylmuramoyl-L-alanyl-gamma-D-glutamyl-L-lysine <=> UDPMurNAc(oyl-L-Ala-D-gamma-Glu-L-Lys-D-Ala-D-Ala). ATP + UDP-N-acetylmuramoyl-L-alanyl-gamma-D-glutamyl-L-lysine + D-Alanyl-D-alanine <=> ADP + Orthophosphate + UDPMurNAc(oyl-L-Ala-D-gamma-Glu-L-Lys-D-Ala-D-Ala) (R04573, EC 6.3.2.10). Catalysed by UDP-N-acetylmuramoyl-tripeptide--D-alanyl-D-alanine ligase: SY83_15035.
UDPMurNAc(oyl-L-Ala-D-gamma-Glu-L-Lys-D-Ala-D-Ala) <=> MurAc(oyl-L-Ala-D-gamma-Glu-L-Lys-D-Ala-D-Ala)-diphospho-undecaprenol. UDPMurNAc(oyl-L-Ala-D-gamma-Glu-L-Lys-D-Ala-D-Ala) + di-trans,poly-cis-Undecaprenyl phosphate <=> UMP + MurAc(oyl-L-Ala-D-gamma-Glu-L-Lys-D-Ala-D-Ala)-diphospho-undecaprenol (R05629, EC 2.7.8.13). Catalysed by phospho-N-acetylmuramoyl-pentapeptide-transferase: SY83_15040.
MurAc(oyl-L-Ala-D-gamma-Glu-L-Lys-D-Ala-D-Ala)-diphospho-undecaprenol <=> Undecaprenyl-diphospho-N-acetylmuramoyl-(N-acetylglucosamine)-L-alanyl-gamma-D-glutamyl-L-lysyl-D-alanyl-D-alanine. MurAc(oyl-L-Ala-D-gamma-Glu-L-Lys-D-Ala-D-Ala)-diphospho-undecaprenol + UDP-N-acetyl-alpha-D-glucosamine <=> Undecaprenyl-diphospho-N-acetylmuramoyl-(N-acetylglucosamine)-L-alanyl-gamma-D-glutamyl-L-lysyl-D-alanyl-D-alanine + UDP (R05662, EC 2.4.1.227). Catalysed by UDP-N-acetylglucosamine--N-acetylmuramyl-(pentapeptide) pyrophosphoryl-undecaprenol N-acetylglucosamine transferase: SY83_15055.
XTP <=> Xanthosine 5'-phosphate. XTP + H2O <=> Xanthosine 5'-phosphate + Diphosphate (R02720, EC 3.6.1.66). Catalysed by XTP/dITP diphosphohydrolase: SY83_13640.
Pantetheine <=> Pantetheine 4'-phosphate. ATP + Pantetheine <=> ADP + Pantetheine 4'-phosphate (R02971, EC 2.7.1.33). Catalysed by type III pantothenate kinase: SY83_06390.
3-Mercaptolactate <=> Mercaptopyruvate. 3-Mercaptolactate + NAD+ <=> Mercaptopyruvate + NADH + H+ (R03104, EC 1.1.1.27). Catalysed by L-lactate dehydrogenase: SY83_09560.
UDP-N-acetylmuramoyl-L-alanine <=> UDP-N-acetylmuramate. ATP + UDP-N-acetylmuramate + L-Alanine <=> ADP + Orthophosphate + UDP-N-acetylmuramoyl-L-alanine (R03193, EC 6.3.2.8). Catalysed by UDP-N-acetylmuramate--alanine ligase: murC (SY83_13800).
O-Acetyl-L-homoserine <=> L-Cystathionine. O-Acetyl-L-homoserine + L-Cysteine <=> L-Cystathionine + Acetate (R03217, EC 2.5.1.48). Catalysed by cystathionine gamma-synthase: SY83_22405.
4-Trimethylammoniobutanal <=> 4-Trimethylammoniobutanoate. 4-Trimethylammoniobutanal + NAD+ + H2O <=> 4-Trimethylammoniobutanoate + NADH + H+ (R03283, EC 1.2.1.3). Catalysed by aldehyde dehydrogenase (NAD+): SY83_17375, SY83_19865, SY83_19875.
2',3'-Cyclic AMP <=> 3'-AMP. 2',3'-Cyclic AMP + H2O <=> 3'-AMP (R03537, EC 3.1.4.16). Catalysed by 2',3'-cyclic-nucleotide 2'-phosphodiesterase: SY83_16420.
2',3'-Cyclic UMP <=> 3'-UMP. 2',3'-Cyclic UMP + H2O <=> 3'-UMP (R03538, EC 3.1.4.16). Catalysed by 2',3'-cyclic-nucleotide 2'-phosphodiesterase: SY83_16420.
Carbamate <=> Carbamoyl phosphate. ATP + Carbamate <=> ADP + Carbamoyl phosphate (R01395, EC 6.3.5.5). Catalysed by carbamoyl-phosphate synthase large subunit: SY83_15195; carbamoyl-phosphate synthase small subunit: SY83_15190.
D-Allose 6-phosphate <=> D-Allulose 6-phosphate (R09030, EC 5.3.1.6). Catalysed by ribose 5-phosphate isomerase B: SY83_10655.
L-Selenocysteine <=> L-Alanine + Hydrogen selenide. L-Selenocysteine + Reduced acceptor <=> Hydrogen selenide + L-Alanine + Acceptor (R03599, EC 4.4.1.16). Catalysed by cysteine desulfurase / selenocysteine lyase: SY83_21740.
Glutaminyl-tRNA <=> L-Glutamine. ATP + L-Glutamine + tRNA(Gln) <=> AMP + Diphosphate + Glutaminyl-tRNA (R03652, EC 6.1.1.18). Catalysed by glutaminyl-tRNA synthetase: SY83_10485.
Phylloquinone <=> Phylloquinol. Phylloquinone + NADH + H+ <=> Phylloquinol + NAD+ (R03816, EC 1.6.5.2). Catalysed by NAD(P)H dehydrogenase (quinone): SY83_21435; NAD(P)H dehydrogenase (quinone): SY83_03010.
Glutaminyl-tRNA <=> L-Glutamyl-tRNA(Gln). Glutaminyl-tRNA + L-Glutamate + Orthophosphate + ADP <=> L-Glutamyl-tRNA(Gln) + L-Glutamine + ATP + H2O (R03905, EC 6.3.5.7). Catalysed by aspartyl-tRNA(Asn)/glutamyl-tRNA(Gln) amidotransferase subunit A: gatA (SY83_00850); aspartyl-tRNA(Asn)/glutamyl-tRNA(Gln) amidotransferase subunit B: SY83_00845; aspartyl-tRNA(Asn)/glutamyl-tRNA(Gln) amidotransferase subunit C: SY83_00855.
L-Glutamyl-tRNA(Gln) <=> L-Glutamate. ATP + L-Glutamate + tRNA(Gln) <=> AMP + Diphosphate + L-Glutamyl-tRNA(Gln) (R03651, EC 6.1.1.24). Catalysed by nondiscriminating glutamyl-tRNA synthetase: SY83_11300.
2',3'-Cyclic CMP <=> 3'-CMP. 2',3'-Cyclic CMP + H2O <=> 3'-CMP (R03929, EC 3.1.4.16). Catalysed by 2',3'-cyclic-nucleotide 2'-phosphodiesterase: SY83_16420.
2-Aminoethylphosphonate <=> Phosphonoacetaldehyde. 2-Aminoethylphosphonate + Pyruvate <=> Phosphonoacetaldehyde + L-Alanine (R04152, EC 2.6.1.37). Catalysed by 2-aminoethylphosphonate-pyruvate transaminase: SY83_08025.
alpha-D-Galactosyl-(1->4)-beta-D-galactosyl-(1->4)-beta-D-glucosyl-(1<->1)-ceramide <=> Lactosylceramide. alpha-D-Galactosyl-(1->4)-beta-D-galactosyl-(1->4)-beta-D-glucosyl-(1<->1)-ceramide + H2O <=> D-Galactose + Lactosylceramide (R03618, EC 3.2.1.22). Catalysed by alpha-galactosidase: SY83_03520, SY83_20880; alpha-galactosidase: SY83_02135, SY83_02175, SY83_04355, SY83_04405, SY83_04410, SY83_08070, SY83_09285, SY83_12130, SY83_20330, SY83_22450.
5-Hydroxyindoleacetaldehyde <=> 5-Hydroxyindoleacetate. 5-Hydroxyindoleacetaldehyde + NAD+ + H2O <=> 5-Hydroxyindoleacetate + H+ + NADH (R04903, EC 1.2.1.3). Catalysed by aldehyde dehydrogenase (NAD+): SY83_17375, SY83_19865, SY83_19875.
L-Selenocysteine <=> L-Selenocystathionine. O-Phosphorylhomoserine + L-Selenocysteine <=> L-Selenocystathionine + Orthophosphate (R04944, EC 2.5.1.48). Catalysed by cystathionine gamma-synthase: SY83_22405.
L-Selenocystathionine <=> Selenohomocysteine. L-Selenocystathionine + H2O <=> Selenohomocysteine + Ammonia + Pyruvate (R04941, EC 4.4.1.13). Catalysed by cysteine-S-conjugate beta-lyase: SY83_22400.
Selenohomocysteine <=> L-Selenomethionine. Selenohomocysteine + 5-Methyltetrahydropteroyltri-L-glutamate <=> L-Selenomethionine + Tetrahydropteroyltri-L-glutamate (R09365, EC 2.1.1.13, 2.1.1.14). Catalysed by 5-methyltetrahydrofolate--homocysteine methyltransferase: SY83_17975; 5-methyltetrahydropteroyltriglutamate--homocysteine methyltransferase: SY83_02620; methionine synthase / methylenetetrahydrofolate reductase (NADH): SY83_15620.
L-Selenomethionine <=> Selenomethionyl-tRNA(Met). ATP + L-Selenomethionine + tRNA(Met) <=> AMP + Diphosphate + Selenomethionyl-tRNA(Met) (R04773, EC 6.1.1.10). Catalysed by methionyl-tRNA synthetase: SY83_19380.
L-Selenocysteine <=> L-Selenocystathionine. O-Succinyl-L-homoserine + L-Selenocysteine <=> L-Selenocystathionine + Succinate (R04946, EC 2.5.1.48). Catalysed by cystathionine gamma-synthase: SY83_22405.
2',3'-Cyclic GMP <=> Guanosine 3'-phosphate. 2',3'-Cyclic GMP + H2O <=> Guanosine 3'-phosphate (R05135, EC 3.1.4.16). Catalysed by 2',3'-cyclic-nucleotide 2'-phosphodiesterase: SY83_16420.
trans-3-Chloroacrylic acid <=> trans-3-Chloroallyl aldehyde. trans-3-Chloroallyl aldehyde + H2O <=> trans-3-Chloroacrylic acid + 2 H+ (R05237, EC 1.2.1.3). Catalysed by aldehyde dehydrogenase (NAD+): SY83_17375, SY83_19865, SY83_19875.
trans-3-Chloroallyl aldehyde <=> trans-3-Chloro-2-propene-1-ol. trans-3-Chloro-2-propene-1-ol + NAD+ <=> trans-3-Chloroallyl aldehyde + NADH + H+ (R05233, EC 1.1.1.1). Catalysed by S-(hydroxymethyl)glutathione dehydrogenase / alcohol dehydrogenase: SY83_01940.
cis-3-Chloroacrylic acid <=> cis-3-Chloroallyl aldehyde. cis-3-Chloroallyl aldehyde + H2O <=> cis-3-Chloroacrylic acid + 2 H+ (R05238, EC 1.2.1.3). Catalysed by aldehyde dehydrogenase (NAD+): SY83_17375, SY83_19865, SY83_19875.
cis-3-Chloroallyl aldehyde <=> cis-3-Chloro-2-propene-1-ol. cis-3-Chloro-2-propene-1-ol + NAD+ <=> cis-3-Chloroallyl aldehyde + NADH + H+ (R05234, EC 1.1.1.1). Catalysed by S-(hydroxymethyl)glutathione dehydrogenase / alcohol dehydrogenase: SY83_01940.
Chloroacetic acid <=> Chloroacetaldehyde. Chloroacetaldehyde + NAD+ + H2O <=> Chloroacetic acid + NADH + H+ (R05286, EC 1.2.1.3). Catalysed by aldehyde dehydrogenase (NAD+): SY83_17375, SY83_19865, SY83_19875.
(R)-Lipoate <=> Lipoyl-AMP. ATP + (R)-Lipoate <=> Diphosphate + Lipoyl-AMP (R07770, EC 6.3.1.20). Catalysed by lipoate---protein ligase: SY83_17520.
1D-chiro-Inositol <=> 1-Keto-D-chiro-inositol. 1D-chiro-Inositol + NAD+ <=> 1-Keto-D-chiro-inositol + NADH + H+ (R09951, EC 1.1.1.369). Catalysed by myo-inositol 2-dehydrogenase / D-chiro-inositol 1-dehydrogenase: SY83_02090, SY83_05985.
2-Aminoethylphosphonate <=> (2-Amino-1-hydroxyethyl)phosphonate. 2-Aminoethylphosphonate + 2-Oxoglutarate + Oxygen <=> (2-Amino-1-hydroxyethyl)phosphonate + Succinate + CO2 (R10724, EC 1.14.11.46). Catalysed by 2-aminoethylphosphonate dioxygenase: SY83_09970.
(S)-2-Aminobutanoate <=> 2-Oxobutanoate. (S)-2-Aminobutanoate + 2-Oxoglutarate <=> 2-Oxobutanoate + L-Glutamate (R10991, EC 2.6.1.42). Catalysed by branched-chain amino acid aminotransferase: SY83_13945.
(R)-Lipoate <=> Enzyme N6-(lipoyl)lysine. ATP + (R)-Lipoate + [Lipoyl-carrier protein]-L-lysine <=> Protein N6-(lipoyl)lysine + AMP + Diphosphate (R11143, EC 6.3.1.20). Catalysed by lipoate---protein ligase: SY83_17520.
Acyl-[acyl-carrier protein] <=> Acyl phosphate. Acyl-[acyl-carrier protein] + Orthophosphate <=> Acyl phosphate + Acyl-carrier protein (R12240, EC 2.3.1.274). Catalysed by phosphate acyltransferase: SY83_15830.
(R)-Lipoate <=> Lipoylprotein. ATP + (R)-Lipoate + Glycine cleavage system H <=> Lipoylprotein + AMP + Diphosphate (R12433, EC 6.3.1.20). Catalysed by lipoate---protein ligase: SY83_17520.
Dihydrolipoate <=> Dihydrolipoyl-AMP. ATP + Dihydrolipoate <=> Dihydrolipoyl-AMP + Diphosphate (R12434). Catalysed by lipoate---protein ligase: SY83_17520.
Acyl-[acyl-carrier protein] + Malonyl-[acyl-carrier protein] <=> 3-Oxoacyl-[acyl-carrier protein] + CO2 + Acyl-carrier protein (R02768, EC 2.3.1.179). Catalysed by 3-oxoacyl-[acyl-carrier-protein] synthase II: SY83_07720, SY83_15855.

[Other genes on the map]
SY83_10705: F-type H+-transporting ATPase subunit a [K02108]
SY83_10715: F-type H+-transporting ATPase subunit b [K02109]
SY83_10710: F-type H+-transporting ATPase subunit c [K02110]
SY83_10725: ATP F0F1 synthase subunit alpha [K02111; EC 7.1.2.2, 7.2.2.1]
SY83_10735: ATP F0F1 synthase subunit beta [K02112; EC 7.1.2.2, 7.2.2.1]
SY83_10720: F-type H+-transporting ATPase subunit delta [K02113]
SY83_10740: F-type H+-transporting ATPase subunit epsilon [K02114]
SY83_10730: F-type H+-transporting ATPase subunit gamma [K02115]
SY83_03665: quinol oxidase subunit 1 [K02274; EC 7.1.1.9]
SY83_00020: hypothetical protein [K02275; EC 7.1.1.9]
SY83_03670: cytochrome B [K02275; EC 7.1.1.9]
SY83_03660: cytochrome B oxidoreductase [K02276; EC 7.1.1.9]
SY83_03655: cytochrome C oxidase subunit IV [K02277; EC 7.1.1.9]
SY83_17200: cytochrome o ubiquinol oxidase subunit III [K02299]
SY83_17205: cytochrome o ubiquinol oxidase subunit IV [K02300]
SY83_22090: fucose isomerase [K02431; EC 5.1.3.29]
SY83_17635: glucosamine-6-phosphate deaminase [K02564; EC 3.5.99.6]
SY83_15475: penicillin-binding protein 1B [K03693]
SY83_00060: NADH dehydrogenase [K03885; EC 1.6.5.9]
SY83_00120: NADH dehydrogenase [K03885; EC 1.6.5.9]
SY83_17245: pyridine nucleotide-disulfide oxidoreductase [K03885; EC 1.6.5.9]
SY83_18480: 2Fe-2S ferredoxin [K03886; EC 7.1.1.8]
SY83_18475: cytochrome b6 [K03887; EC 7.1.1.8]
SY83_18470: menaquinol-cytochrome C reductase [K03888; EC 7.1.1.8]
SY83_06285: peptidase M15 [K07258; EC 3.4.16.4]
SY83_17235: hypothetical protein [K07258; EC 3.4.16.4]
SY83_18830: peptidase M15 [K07258; EC 3.4.16.4]
SY83_18925: D-alanyl-D-alanine carboxypeptidase [K07258; EC 3.4.16.4]
SY83_09610: hypothetical protein [K07260; EC 3.4.17.14]
SY83_15025: stage V sporulation protein D (sporulation-specific penicillin-binding protein) [K08384]
SY83_15020: penicillin-binding protein 2B [K08724]
SY83_18065: hypothetical protein [K12555; EC 2.4.99.28, 3.4.16.4]
SY83_06015: carboxypeptidase [K21464; EC 2.4.99.28, 3.4.16.4]
SY83_00235: cell division protein FtsI [K21465]

[Modules complete in this genome]
Lysine biosynthesis, DAP aminotransferase pathway, aspartate => lysine (M00527)
Valine/isoleucine biosynthesis, pyruvate => valine / 2-oxobutanoate => isoleucine (M00019)
Serine biosynthesis, glycerate-3P => serine (M00020)
Cysteine biosynthesis, serine => cysteine (M00021)
Shikimate pathway, phosphoenolpyruvate + erythrose-4P => chorismate (M00022)
Riboflavin biosynthesis, plants and bacteria, GTP => riboflavin/FMN/FAD (M00125)
C10-C20 isoprenoid biosynthesis, bacteria (M00364)
Histidine biosynthesis, PRPP => histidine (M00026)
Ornithine biosynthesis, glutamate => ornithine (M00028)
Pyrimidine degradation, uracil => beta-alanine, thymine => 3-aminoisobutanoate (M00046)
De novo purine biosynthesis, PRPP + glutamine => IMP (M00048)
Adenine ribonucleotide biosynthesis, IMP => ADP,ATP (M00049)
Guanine ribonucleotide biosynthesis, IMP => GDP,GTP (M00050)
Pyrimidine ribonucleotide biosynthesis, UMP => UDP/UTP,CDP/CTP (M00052)
Deoxyribonucleotide biosynthesis, ADP/GDP/CDP/UDP => dATP/dGTP/dCTP/dUTP (M00053)
Methionine salvage pathway (M00034)
beta-Oxidation, acyl-CoA synthesis (M00086)
Polyamine biosynthesis, arginine => agmatine => putrescine => spermidine (M00133)
Formaldehyde assimilation, ribulose monophosphate pathway (M00345)
Citrate cycle, first carbon oxidation, oxaloacetate => 2-oxoglutarate (M00010)
Citrate cycle, second carbon oxidation, 2-oxoglutarate => oxaloacetate (M00011)
Glycolysis, core module involving three-carbon compounds (M00002)
Pentose phosphate pathway (Pentose phosphate cycle) (M00004)
PRPP biosynthesis, ribose-5P => PRPP (M00005)
Pentose phosphate pathway, oxidative phase, glucose-6P => ribulose-5P (M00006)
Glycolysis (Embden-Meyerhof pathway), glucose => pyruvate (M00001)
NAD biosynthesis, aspartate => quinolinate => NAD (M00115)
Pantothenate biosynthesis, valine/L-aspartate => pantothenate (M00119)
Pentose phosphate pathway, non-oxidative phase, fructose-6P => ribose-5P (M00007)
Citrate cycle (TCA cycle, Krebs cycle) (M00009)
Proline biosynthesis, glutamate => proline (M00015)
Methionine biosynthesis, aspartate => homoserine => methionine (M00017)
Threonine biosynthesis, aspartate => homoserine => threonine (M00018)
Coenzyme A biosynthesis, pantothenate => CoA (M00120)
C5 isoprenoid biosynthesis, non-mevalonate pathway (M00096)
Cytochrome bc1 complex respiratory unit (M00151)
Cytochrome c oxidase, prokaryotes (M00155)
UDP-Glc biosynthesis, Glc => UDP-Glc (M00549)
Galactose degradation, Leloir pathway, galactose => alpha-D-glucose-1P (M00632)
Assimilatory nitrate reduction, nitrate => ammonia (M00531)
UDP-Gal biosynthesis, Gal => UDP-Gal (M00554)
Isoleucine biosynthesis, threonine => 2-oxobutanoate => isoleucine (M00570)
F-type ATPase, prokaryotes and chloroplasts (M00157)
Phosphate acetyltransferase-acetate kinase pathway, acetyl-CoA => acetate (M00579)
Leucine biosynthesis, 2-oxoisovalerate => 2-oxoisocaproate (M00432)
Fatty acid biosynthesis, initiation (M00082)
Fatty acid biosynthesis, elongation (M00083)
CAM (Crassulacean acid metabolism), dark (M00168)
Pyruvate oxidation, pyruvate => acetyl-CoA (M00307)
Phosphatidylethanolamine (PE) biosynthesis, PA => PS => PE (M00093)
Arginine biosynthesis, ornithine => arginine (M00844)
dTDP-L-Rha biosynthesis, Glc-1P => dTDP-L-Rha (M00793)
Glycogen biosynthesis, glucose-1P => glycogen/starch (M00854)
Lipoic acid biosynthesis, plants and bacteria, octanoyl-ACP => dihydrolipoyl-E2/H (M00881)
Pyrimidine deoxyribonucleotide biosynthesis, UDP => dTTP (M00938)
Proline degradation, proline => glutamate (M00970)
Proline metabolism (M00972)
Guanine ribonucleotide degradation, GMP => Urate (M00959)
Heme biosynthesis, bacteria, glutamyl-tRNA => coproporphyrin III => heme (M00926)
UDP-GlcNAc biosynthesis, prokaryotes, Fru-6P => UDP-GlcNAc (M00909)
Adenine ribonucleotide degradation, AMP => Urate (M00958)
Pyridoxal phosphate biosynthesis, R5P + glyceraldehyde-3P + glutamine => pyridoxal-P (M00916)
UDP-MurNAc biosynthesis, Fru-6P => UDP-MurNAc (M00995)
PreQ1 biosynthesis, GTP => 7-Aminomethyl-7-deazaguanine (M00988)
UDP-GlcA/GalA biosynthesis, UDP-Glc => UDP-GlcA => UDP-GalA (M00999)
GDP-D-Rha biosynthesis, GDP-Man => GDP-D-Rha (M01018)
